Model Exported from COBRA Toolbox (emilpaulitz/PCM): MetaCyc:phylloquinol biosynthesis
Organism: Arabidopsis thaliana
3 reactions and 3 genes.

1. phytyl-diphosphate:2-carboxy-1,4-naphthoquinone phytyltransferase, EC 2.5.1.130
   [PR010401] Phytyl_diphosphate + 2-Carboxy-1,4-naphthoquinone → CO2, carbon dioxide + Diphosphate, Pyrophosphate + 2-Phytyl-1,4-naphthoquinone  (chloroplast)
   Genes: ABC4 [At1g60600]
   Note: Evidence and GPR from Uniprot or BRENDA

2. NADPH:demethylphylloquinone oxidoreductase, EC 1.6.5.12
   NADPH + H+, proton + 2-Phytyl-1,4-naphthoquinone ⇌ NADP+ + Demethylphylloquinol  (chloroplast)
   Genes: NDC1 [At5g08740]

3. S-adenosyl-L-methionine:2-phytyl-1,4-naphthoquinol C-methyltransferase, EC 2.1.1.329
   S-Adenosylmethionine + Demethylphylloquinol ⇌ Adenosylhomocysteine + H+, proton + Phylloquinol  (chloroplast)
   Genes: MENG [At1g23360]

Genes: MENG, NDC1, ABC4